AGORA2 Escherichia coli O104 H4 str 11 02913: Heme synthesis
Organism: Escherichia coli O104 H4 str 11 02913
9 reactions and 10 genes.

1. Ferrochelatase, Cytosol
   Fe2+ + Protoporphyrin => 2 H+ + Protoheme  (cytosol)
   Genes: BAE57_RS14635

2. Heme O synthase, EC 2.5.1.-
   Farnesyl diphosphate + H2O + Protoheme => Heme O + Diphosphate  (cytosol)
   Genes: BAE57_RS14390

3. glutamate-1-semialdehyde aminotransferase, EC 5.4.3.8
   L-Glutamate 1-semialdehyde <=> 5-Amino-4-oxopentanoate  (cytosol)
   Genes: BAE57_RS12900

4. Porphobilinogen Synthase, EC 4.2.1.24
   2 5-Amino-4-oxopentanoate => 2 H2O + H+ + Porphobilinogen  (cytosol)
   Genes: BAE57_RS14085

5. Hydroxymethylbilane Synthase, EC 2.5.1.61, 4.3.1.8
   H2O + 4 Porphobilinogen => Hydroxymethylbilane + 4 Ammonium  (cytosol)
   Genes: BAE57_RS08480

6. Uroporphyrinogen-Iii Synthase, EC 4.2.1.75
   Hydroxymethylbilane => H2O + Uroporphyrinogen III  (cytosol)
   Genes: BAE57_RS08475 or (BAE57_RS13925 or WP_001275861.1)

7. Uroporphyrinogen Decarboxylase (Uroporphyrinogen Iii), EC 4.1.1.37
   4 H+ + Uroporphyrinogen III => 4 CO2 + Coproporphyrinogen III  (cytosol)
   Genes: BAE57_RS09555

8. Coproporphyrinogen Oxidase (O2 Required), EC 1.3.3.3
   Coproporphyrinogen III + 2 H+ + O2 => 2 CO2 + 2 H2O + Protoporphyrinogen IX  (cytosol)
   Genes: BAE57_RS26330

9. uroporphyrinogen decarboxylase (uroporphyrinogen I), EC 4.1.1.37
   UroporphyrinogenI + 4 H+ => 4 CO2 + Coproporphyrinogen I  (cytosol)
   Genes: BAE57_RS09555

Genes: BAE57_RS26330, BAE57_RS14635, BAE57_RS12900, BAE57_RS14390, BAE57_RS08480, BAE57_RS14085, BAE57_RS08475, BAE57_RS13925, WP_001275861.1, BAE57_RS09555